One subsystem of KBase model GCF_000961095.1, a genome-scale metabolic model of Paenibacillus beijingensis: 35 reactions and 27 genes.
The model file names no subsystems; reactions are grouped by the subsystem or pathway that their identifiers have in BiGG, VMH, KEGG or MetaCyc, so a group may be only a fragment of its pathway.

reaction | equation | compartment | EC | gene rule | PMID
Uroporphyrinogen I carboxy-lyase | 4 H+ + UroporphyrinogenI <-> 4 CO2 + CoproporphyrinogenI | cytosol | 4.1.1.37 | VN24_RS00565 | -
S-Adenosyl-L-methionine:precorrin-4 C20-methyltransferase | S-Adenosyl-L-methionine + Precorrin 2 <-> S-Adenosyl-homocysteine + H+ + Precorrin 3A | cytosol | 2.1.1.130 | VN24_RS23150 | -
cobalt-precorrin-4 methyltransferase | S-Adenosyl-L-methionine + Cobalt-precorrin 4 <-> S-Adenosyl-homocysteine + H+ + Cobalt-precorrin 5 | cytosol | 2.1.1.133 | VN24_RS23145 | -
S-adenosyl-L-methionine:precorrin-4 C11 methyltransferase | S-Adenosyl-L-methionine + Precorrin 4 <-> S-Adenosyl-homocysteine + H+ + Precorrin 5 | cytosol | 2.1.1.133 | VN24_RS23145 | -
S-Adenosyl-L-methionine:precorrin-3B C17-methyltransferase | S-Adenosyl-L-methionine + Precorrin 3B <-> S-Adenosyl-homocysteine + 2 H+ + Precorrin 4 | cytosol | 2.1.1.131 | VN24_RS23180 and VN24_RS26580 | -
precorrin-3B C17-methyltransferase | S-Adenosyl-L-methionine + Cobalt-precorrin 3 <-> S-Adenosyl-homocysteine + Cobalt-precorrin 4 | cytosol | 2.1.1.131 | VN24_RS23180 and VN24_RS26580 | -
5-aminolevulinate hydro-lyase (adding 5-aminolevulinate and cyclizing; porphobilinogen-forming) | 2 5-Aminolevulinate -> 2 H2O + H+ + Porphobilinogen | cytosol | 4.2.1.24 | VN24_RS17670 | -
porphobilinogen:(4-[2-carboxyethyl]-3-[carboxymethyl]pyrrol-2-yl)methyltransferase (hydrolysing) | H2O + 4 Porphobilinogen -> 4 NH3 + Hydroxymethylbilane | cytosol | 2.5.1.61, 4.3.1.8 | VN24_RS17660 | -
Hydroxymethylbilane hydro-lyase(cyclizing) | Hydroxymethylbilane <-> H2O + UroporphyrinogenIII | cytosol | 4.2.1.75 | VN24_RS17665 | -
Uroporphyrinogen-III carboxy-lyase | 4 H+ + UroporphyrinogenIII <-> 4 CO2 + CoproporphyrinogenIII | cytosol | 4.1.1.37 | VN24_RS00565 | -
coproporphyrinogen-III:S-adenosyl-L-methionine oxidoreductase(decarboxylating) | 2 S-Adenosyl-L-methionine + CoproporphyrinogenIII <-> 2 CO2 + 2 L-Methionine + ProtoporphyrinogenIX + 2 5'-Deoxyadenosine | cytosol | 1.3.98.3, 1.3.99.22 | VN24_RS17950 | -
Coproporphyrinogen:oxygen oxidoreductase(decarboxylating) | O2 + 2 H+ + CoproporphyrinogenIII <-> 2 H2O + 2 CO2 + ProtoporphyrinogenIX | cytosol | 1.3.3.3 | VN24_RS19150 | -
Protoporphyrinogen-IX:oxygen oxidoreductase | 3 O2 + 2 ProtoporphyrinogenIX <-> 6 H2O + 2 Protoporphyrin | cytosol | 1.3.3.4 | VN24_RS00555 | -
protoheme ferro-lyase (protoporphyrin-forming) | Protoporphyrin + Fe2+ <-> Heme + 2 H+ | cytosol | 4.99.1.1 | VN24_RS00560 | -
protoheme IX farnesyltransferase | H2O + Heme + Farnesyldiphosphate <-> PPi + H+ + hemeO | cytosol | 2.5.1.- | VN24_RS15745 | -
(S)-4-Amino-5-oxopentanoate 4,5-aminomutase | 5-Aminolevulinate <-> L-Glutamate1-semialdehyde | cytosol | 5.4.3.8 | VN24_RS07010 and VN24_RS16795 and VN24_RS17675 | -
L-glutamate-semialdehyde: NADP+ oxidoreductase(L-glutamyl-tRNA(Glu)-forming) | NADPH + H+ + L-Glutamyl-tRNA-Glu <-> NADP + L-Glutamate1-semialdehyde + tRNA-Glu | cytosol | 1.2.1.70 | VN24_RS17645 | -
L-Glutamate:tRNA(Glu) ligase (AMP-forming) | ATP + L-Glutamate + tRNA-Glu -> PPi + AMP + H+ + L-Glutamyl-tRNA-Glu | cytosol | 6.1.1.17, 6.1.1.24 | VN24_RS12525 | -
adenosylcobyric acid synthase (glutamine-hydrolysing) | 4 H2O + 4 ATP + 4 L-Glutamine + Adenosyl cobyrinate diamide <-> 4 ADP + 4 Phosphate + 4 L-Glutamate + 4 H+ + Adenosylcobyric acid | cytosol | 6.3.5.10 | VN24_RS21390 | -
adenosylcobyric acid:(R)-1-aminopropan-2-yl phosphate ligase | ATP + (R)-1-Aminopropan-2-yl phosphate + Adenosylcobyric acid <-> ADP + Phosphate + H+ + Adenosyl cobinamide phosphate | cytosol | 6.3.1.10 | VN24_RS21375 | -
Adenosyl cobinamide kinase | ATP + Adenosyl cobinamide <-> ADP + H+ + Adenosyl cobinamide phosphate | cytosol | 2.7.1.156 | VN24_RS21370 | -
Adenosyl cobinamide phosphate guanyltransferase | GTP + Adenosyl cobinamide phosphate <-> PPi + H+ + Adenosylcobinamide-GDP | cytosol | 2.7.7.62 | VN24_RS21370 | -
Adenosylcobalamin 5'-phosphate synthase | alpha-Ribazole + Adenosylcobinamide-GDP <-> H+ + GMP + Calomide | cytosol | 2.7.8.26 | VN24_RS21380 | -
rxn04413 | GTP + Adenosyl cobinamide <-> GDP + H+ + Adenosyl cobinamide phosphate | cytosol | 2.7.1.156 | VN24_RS21370 | -
adenosylcobinamide amidohydrolase | 1-Aminopropan-2-ol + Adenosylcobyric acid <-> H2O + Adenosyl cobinamide | cytosol | 3.5.1.90 | VN24_RS21395 | -
adenosylcobyric acid:(R)-1-aminopropan-2-ol ligase (ADP-forming) | ATP + 1-Aminopropan-2-ol + Adenosylcobyric acid <-> ADP + Phosphate + H+ + Adenosyl cobinamide | cytosol | 6.3.1.10 | VN24_RS21375 | -
precorrin-8X methylmutase | 2 H+ + Cobalt-precorrin 8 <-> Cobyrinate | cytosol | 5.4.1.2, 5.4.99.60 | VN24_RS23165 | -
Fe(II):oxygen oxidoreductase | O2 + 4 H+ + 4 Fe2+ <-> 2 H2O + 4 fe3 | cytosol | 1.16.3.1 | VN24_RS07370 | -
Nicotinate-nucleotide:dimethylbenzimidazole phospho-D-ribosyltransferase | Nicotinate ribonucleotide + Dimethylbenzimidazole <-> H+ + Niacin + alpha-Ribazole 5'-phosphate | cytosol | 2.4.2.21 | VN24_RS21365 | -
alpha-ribazole 5-phosphate phosphatase | H2O + alpha-Ribazole 5'-phosphate -> Phosphate + alpha-Ribazole | cytosol | 3.1.3.73 | - | -
Precorrin 8X 11,12-methylmutase | 3 H+ + Precorrin 8 <-> Hydrogenobyrinate | cytosol | 5.4.1.2, 5.4.99.61 | VN24_RS23165 | -
ATP:cobinamide Cobeta-adenosyltransferase | ATP + H+ + Cobinamide -> Triphosphate + Adenosyl cobinamide | cytosol | 2.5.1.17 | - | -
S-Adenosyl-L-methionine:uroporphyrin-III C-methyltransferase | NAD + Precorrin 2 -> NADH + 2 H+ + Sirohydrochlorin | cytosol | 1.3.1.76 | - | -
sirohydrochlorin cobalt-lyase | Co2+ + Sirohydrochlorin <-> 2 H+ + Cobalt-precorrin 2 | cytosol | 4.99.1.3 | VN24_RS23175 | -
S-Adenosyl-L-methionine:uroporphyrin-III C-methyltransferase | Sirohydrochlorin + Fe2+ -> 2 H+ + Siroheme | cytosol | 4.99.1.4 | - | -

Subsystem: Porphyrin and chlorophyll metabolism